# Fatty acid metabolism - Flavobacterium kingsejongi
KEGG pathway fki01212
Organism: Flavobacterium kingsejongi (Prokaryotes > Bacteria > Bacteroidota > Flavobacterium)
Genes are placed on KEGG's reference pathway by orthology. The organism may not use every step.
Class: Pathway map

## Fatty acid biosynthesis, elongation (module M00083, complete in this genome)
(1) Acetyl-[acyl-carrier protein] + Malonyl-[acyl-carrier protein] => Acetoacetyl-[acp]. Acetyl-[acyl-carrier protein] + Malonyl-[acyl-carrier protein] <=> Acetoacetyl-[acp] + CO2 + Acyl-carrier protein (R04355, EC 2.3.1.179, 2.3.1.41). Catalysed by 3-oxoacyl-[acyl-carrier-protein] synthase I: FK004_05260, FK004_05325, FK004_15445; 3-oxoacyl-[acyl-carrier-protein] synthase II: FK004_03400, FK004_05340, FK004_12375.
(2) Acetoacetyl-[acp] => (3R)-3-Hydroxybutanoyl-[acyl-carrier protein]. (3R)-3-Hydroxybutanoyl-[acyl-carrier protein] + NADP+ <=> Acetoacetyl-[acp] + NADPH + H+ (R04533, EC 1.1.1.100). Catalysed by 3-oxoacyl-[acyl-carrier protein] reductase: FK004_05255, FK004_07170, FK004_10385, FK004_14090.
(3) (3R)-3-Hydroxybutanoyl-[acyl-carrier protein] => But-2-enoyl-[acyl-carrier protein]. (3R)-3-Hydroxybutanoyl-[acyl-carrier protein] <=> But-2-enoyl-[acyl-carrier protein] + H2O (R04428, EC 4.2.1.59). Catalysed by 3-hydroxyacyl-[acyl-carrier-protein] dehydratase: FK004_05375, FK004_15440; UDP-3-O-[3-hydroxymyristoyl] N-acetylglucosamine deacetylase / 3-hydroxyacyl-[acyl-carrier-protein] dehydratase: FK004_13520.
(4) But-2-enoyl-[acyl-carrier protein] => Butyryl-[acp]. Butyryl-[acp] + NAD+ <=> But-2-enoyl-[acyl-carrier protein] + NADH + H+ (R04429, EC 1.3.1.9). Catalysed by enoyl-[acyl-carrier protein] reductase I: FK004_15880; enoyl-[acyl-carrier protein] reductase / trans-2-enoyl-CoA reductase (NAD+): FK004_15885; enoyl-[acyl-carrier protein] reductase II: FK004_10685. Alternatively: Butyryl-[acp] + NADP+ <=> But-2-enoyl-[acyl-carrier protein] + NADPH + H+ (R04430, EC 1.3.1.10). Catalysed by enoyl-[acyl-carrier protein] reductase I: FK004_15880.
(5) Butyryl-[acp] + Malonyl-[acyl-carrier protein] => 3-Oxohexanoyl-[acp]. Butyryl-[acp] + Malonyl-[acyl-carrier protein] <=> 3-Oxohexanoyl-[acp] + CO2 + Acyl-carrier protein (R04952, EC 2.3.1.179, 2.3.1.41). Catalysed by 3-oxoacyl-[acyl-carrier-protein] synthase I: FK004_05260, FK004_05325, FK004_15445; 3-oxoacyl-[acyl-carrier-protein] synthase II: FK004_03400, FK004_05340, FK004_12375.
(6) 3-Oxohexanoyl-[acp] => (3R)-3-Hydroxyhexanoyl-[acyl-carrier protein]. (3R)-3-Hydroxyhexanoyl-[acyl-carrier protein] + NADP+ <=> 3-Oxohexanoyl-[acp] + NADPH + H+ (R04953, EC 1.1.1.100). Catalysed by 3-oxoacyl-[acyl-carrier protein] reductase: FK004_05255, FK004_07170, FK004_10385, FK004_14090.
(7) (3R)-3-Hydroxyhexanoyl-[acyl-carrier protein] => trans-Hex-2-enoyl-[acp]. (3R)-3-Hydroxyhexanoyl-[acyl-carrier protein] <=> trans-Hex-2-enoyl-[acp] + H2O (R04954, EC 4.2.1.59). Catalysed by 3-hydroxyacyl-[acyl-carrier-protein] dehydratase: FK004_05375, FK004_15440; UDP-3-O-[3-hydroxymyristoyl] N-acetylglucosamine deacetylase / 3-hydroxyacyl-[acyl-carrier-protein] dehydratase: FK004_13520.
(8) trans-Hex-2-enoyl-[acp] => Hexanoyl-[acp]. Hexanoyl-[acp] + NAD+ <=> trans-Hex-2-enoyl-[acp] + NADH + H+ (R04955, EC 1.3.1.9). Catalysed by enoyl-[acyl-carrier protein] reductase I: FK004_15880; enoyl-[acyl-carrier protein] reductase / trans-2-enoyl-CoA reductase (NAD+): FK004_15885; enoyl-[acyl-carrier protein] reductase II: FK004_10685. Alternatively: Hexanoyl-[acp] + NADP+ <=> trans-Hex-2-enoyl-[acp] + NADPH + H+ (R04956, EC 1.3.1.10). Catalysed by enoyl-[acyl-carrier protein] reductase I: FK004_15880.
(9) Hexanoyl-[acp] + Malonyl-[acyl-carrier protein] => 3-Oxooctanoyl-[acp]. Hexanoyl-[acp] + Malonyl-[acyl-carrier protein] <=> 3-Oxooctanoyl-[acp] + CO2 + Acyl-carrier protein (R04957, EC 2.3.1.179, 2.3.1.41). Catalysed by 3-oxoacyl-[acyl-carrier-protein] synthase I: FK004_05260, FK004_05325, FK004_15445; 3-oxoacyl-[acyl-carrier-protein] synthase II: FK004_03400, FK004_05340, FK004_12375.
(10) 3-Oxooctanoyl-[acp] => (3R)-3-Hydroxyoctanoyl-[acyl-carrier protein]. (3R)-3-Hydroxyoctanoyl-[acyl-carrier protein] + NADP+ <=> 3-Oxooctanoyl-[acp] + NADPH + H+ (R04536, EC 1.1.1.100). Catalysed by 3-oxoacyl-[acyl-carrier protein] reductase: FK004_05255, FK004_07170, FK004_10385, FK004_14090.
(11) (3R)-3-Hydroxyoctanoyl-[acyl-carrier protein] => trans-Oct-2-enoyl-[acp]. (3R)-3-Hydroxyoctanoyl-[acyl-carrier protein] <=> trans-Oct-2-enoyl-[acp] + H2O (R04537, EC 4.2.1.59). Catalysed by 3-hydroxyacyl-[acyl-carrier-protein] dehydratase: FK004_05375, FK004_15440; UDP-3-O-[3-hydroxymyristoyl] N-acetylglucosamine deacetylase / 3-hydroxyacyl-[acyl-carrier-protein] dehydratase: FK004_13520.
(12) trans-Oct-2-enoyl-[acp] => Octanoyl-[acp]. Octanoyl-[acp] + NAD+ <=> trans-Oct-2-enoyl-[acp] + NADH + H+ (R04958, EC 1.3.1.9). Catalysed by enoyl-[acyl-carrier protein] reductase I: FK004_15880; enoyl-[acyl-carrier protein] reductase / trans-2-enoyl-CoA reductase (NAD+): FK004_15885; enoyl-[acyl-carrier protein] reductase II: FK004_10685. Alternatively: Octanoyl-[acp] + NADP+ <=> trans-Oct-2-enoyl-[acp] + NADPH + H+ (R04959, EC 1.3.1.10). Catalysed by enoyl-[acyl-carrier protein] reductase I: FK004_15880.
(13) Octanoyl-[acp] + Malonyl-[acyl-carrier protein] => 3-Oxodecanoyl-[acp]. Octanoyl-[acp] + Malonyl-[acyl-carrier protein] <=> 3-Oxodecanoyl-[acp] + CO2 + Acyl-carrier protein (R04960, EC 2.3.1.179, 2.3.1.41). Catalysed by 3-oxoacyl-[acyl-carrier-protein] synthase I: FK004_05260, FK004_05325, FK004_15445; 3-oxoacyl-[acyl-carrier-protein] synthase II: FK004_03400, FK004_05340, FK004_12375.
(14) 3-Oxodecanoyl-[acp] => (3R)-3-Hydroxydecanoyl-[acyl-carrier protein]. (3R)-3-Hydroxydecanoyl-[acyl-carrier protein] + NADP+ <=> 3-Oxodecanoyl-[acp] + NADPH (R04534, EC 1.1.1.100). Catalysed by 3-oxoacyl-[acyl-carrier protein] reductase: FK004_05255, FK004_07170, FK004_10385, FK004_14090.
(15) (3R)-3-Hydroxydecanoyl-[acyl-carrier protein] => trans-Dec-2-enoyl-[acp]. (3R)-3-Hydroxydecanoyl-[acyl-carrier protein] <=> trans-Dec-2-enoyl-[acp] + H2O (R04535, EC 4.2.1.59). Catalysed by 3-hydroxyacyl-[acyl-carrier-protein] dehydratase: FK004_05375, FK004_15440; UDP-3-O-[3-hydroxymyristoyl] N-acetylglucosamine deacetylase / 3-hydroxyacyl-[acyl-carrier-protein] dehydratase: FK004_13520.
(16) trans-Dec-2-enoyl-[acp] => Decanoyl-[acp]. Decanoyl-[acp] + NAD+ <=> trans-Dec-2-enoyl-[acp] + NADH + H+ (R04961, EC 1.3.1.9). Catalysed by enoyl-[acyl-carrier protein] reductase I: FK004_15880; enoyl-[acyl-carrier protein] reductase / trans-2-enoyl-CoA reductase (NAD+): FK004_15885; enoyl-[acyl-carrier protein] reductase II: FK004_10685. Alternatively: Decanoyl-[acp] + NADP+ <=> trans-Dec-2-enoyl-[acp] + NADPH + H+ (R04962, EC 1.3.1.10). Catalysed by enoyl-[acyl-carrier protein] reductase I: FK004_15880.
(17) Decanoyl-[acp] + Malonyl-[acyl-carrier protein] => 3-Oxododecanoyl-[acp]. Decanoyl-[acp] + Malonyl-[acyl-carrier protein] <=> 3-Oxododecanoyl-[acp] + CO2 + Acyl-carrier protein (R04963, EC 2.3.1.179, 2.3.1.41). Catalysed by 3-oxoacyl-[acyl-carrier-protein] synthase I: FK004_05260, FK004_05325, FK004_15445; 3-oxoacyl-[acyl-carrier-protein] synthase II: FK004_03400, FK004_05340, FK004_12375.
(18) 3-Oxododecanoyl-[acp] => (3R)-3-Hydroxydodecanoyl-[acyl-carrier protein]. (3R)-3-Hydroxydodecanoyl-[acyl-carrier protein] + NADP+ <=> 3-Oxododecanoyl-[acp] + NADPH + H+ (R04964, EC 1.1.1.100). Catalysed by 3-oxoacyl-[acyl-carrier protein] reductase: FK004_05255, FK004_07170, FK004_10385, FK004_14090.
(19) (3R)-3-Hydroxydodecanoyl-[acyl-carrier protein] => trans-Dodec-2-enoyl-[acp]. (3R)-3-Hydroxydodecanoyl-[acyl-carrier protein] <=> trans-Dodec-2-enoyl-[acp] + H2O (R04965, EC 4.2.1.59). Catalysed by 3-hydroxyacyl-[acyl-carrier-protein] dehydratase: FK004_05375, FK004_15440; UDP-3-O-[3-hydroxymyristoyl] N-acetylglucosamine deacetylase / 3-hydroxyacyl-[acyl-carrier-protein] dehydratase: FK004_13520.
(20) trans-Dodec-2-enoyl-[acp] => Dodecanoyl-[acyl-carrier protein]. Dodecanoyl-[acyl-carrier protein] + NAD+ <=> trans-Dodec-2-enoyl-[acp] + NADH + H+ (R04724, EC 1.3.1.9). Catalysed by enoyl-[acyl-carrier protein] reductase I: FK004_15880; enoyl-[acyl-carrier protein] reductase / trans-2-enoyl-CoA reductase (NAD+): FK004_15885; enoyl-[acyl-carrier protein] reductase II: FK004_10685. Alternatively: Dodecanoyl-[acyl-carrier protein] + NADP+ <=> trans-Dodec-2-enoyl-[acp] + NADPH + H+ (R04725, EC 1.3.1.10). Catalysed by enoyl-[acyl-carrier protein] reductase I: FK004_15880.
(21) Dodecanoyl-[acyl-carrier protein] + Malonyl-[acyl-carrier protein] => 3-Oxotetradecanoyl-[acp]. Dodecanoyl-[acyl-carrier protein] + Malonyl-[acyl-carrier protein] <=> 3-Oxotetradecanoyl-[acp] + CO2 + Acyl-carrier protein (R04726, EC 2.3.1.179, 2.3.1.41). Catalysed by 3-oxoacyl-[acyl-carrier-protein] synthase I: FK004_05260, FK004_05325, FK004_15445; 3-oxoacyl-[acyl-carrier-protein] synthase II: FK004_03400, FK004_05340, FK004_12375.
(22) 3-Oxotetradecanoyl-[acp] => (3R)-3-Hydroxytetradecanoyl-[acyl-carrier protein]. (3R)-3-Hydroxytetradecanoyl-[acyl-carrier protein] + NADP+ <=> 3-Oxotetradecanoyl-[acp] + NADPH + H+ (R04566, EC 1.1.1.100). Catalysed by 3-oxoacyl-[acyl-carrier protein] reductase: FK004_05255, FK004_07170, FK004_10385, FK004_14090.
(23) (3R)-3-Hydroxytetradecanoyl-[acyl-carrier protein] => trans-Tetradec-2-enoyl-[acp]. (3R)-3-Hydroxytetradecanoyl-[acyl-carrier protein] <=> trans-Tetradec-2-enoyl-[acp] + H2O (R04568, EC 4.2.1.59). Catalysed by 3-hydroxyacyl-[acyl-carrier-protein] dehydratase: FK004_05375, FK004_15440; UDP-3-O-[3-hydroxymyristoyl] N-acetylglucosamine deacetylase / 3-hydroxyacyl-[acyl-carrier-protein] dehydratase: FK004_13520.
(24) trans-Tetradec-2-enoyl-[acp] => Tetradecanoyl-[acp]. Tetradecanoyl-[acp] + NAD+ <=> trans-Tetradec-2-enoyl-[acp] + NADH + H+ (R04966, EC 1.3.1.9). Catalysed by enoyl-[acyl-carrier protein] reductase I: FK004_15880; enoyl-[acyl-carrier protein] reductase / trans-2-enoyl-CoA reductase (NAD+): FK004_15885; enoyl-[acyl-carrier protein] reductase II: FK004_10685. Alternatively: Tetradecanoyl-[acp] + NADP+ <=> trans-Tetradec-2-enoyl-[acp] + NADPH + H+ (R04967, EC 1.3.1.10). Catalysed by enoyl-[acyl-carrier protein] reductase I: FK004_15880.
(25) Tetradecanoyl-[acp] + Malonyl-[acyl-carrier protein] => 3-Oxohexadecanoyl-[acp]. Tetradecanoyl-[acp] + Malonyl-[acyl-carrier protein] <=> 3-Oxohexadecanoyl-[acp] + CO2 + Acyl-carrier protein (R04968, EC 2.3.1.179, 2.3.1.41). Catalysed by 3-oxoacyl-[acyl-carrier-protein] synthase I: FK004_05260, FK004_05325, FK004_15445; 3-oxoacyl-[acyl-carrier-protein] synthase II: FK004_03400, FK004_05340, FK004_12375.
(26) 3-Oxohexadecanoyl-[acp] => (3R)-3-Hydroxypalmitoyl-[acyl-carrier protein]. (3R)-3-Hydroxypalmitoyl-[acyl-carrier protein] + NADP+ <=> 3-Oxohexadecanoyl-[acp] + NADPH + H+ (R04543, EC 1.1.1.100). Catalysed by 3-oxoacyl-[acyl-carrier protein] reductase: FK004_05255, FK004_07170, FK004_10385, FK004_14090.
(27) (3R)-3-Hydroxypalmitoyl-[acyl-carrier protein] => trans-Hexadec-2-enoyl-[acp]. (3R)-3-Hydroxypalmitoyl-[acyl-carrier protein] <=> trans-Hexadec-2-enoyl-[acp] + H2O (R04544, EC 4.2.1.59). Catalysed by 3-hydroxyacyl-[acyl-carrier-protein] dehydratase: FK004_05375, FK004_15440; UDP-3-O-[3-hydroxymyristoyl] N-acetylglucosamine deacetylase / 3-hydroxyacyl-[acyl-carrier-protein] dehydratase: FK004_13520.
(28) trans-Hexadec-2-enoyl-[acp] => Hexadecanoyl-[acp]. Hexadecanoyl-[acp] + NAD+ <=> trans-Hexadec-2-enoyl-[acp] + NADH + H+ (R04969, EC 1.3.1.9). Catalysed by enoyl-[acyl-carrier protein] reductase I: FK004_15880; enoyl-[acyl-carrier protein] reductase / trans-2-enoyl-CoA reductase (NAD+): FK004_15885; enoyl-[acyl-carrier protein] reductase II: FK004_10685. Alternatively: Hexadecanoyl-[acp] + NADP+ <=> trans-Hexadec-2-enoyl-[acp] + NADPH + H+ (R04970, EC 1.3.1.10). Catalysed by enoyl-[acyl-carrier protein] reductase I: FK004_15880.

## Fatty acid biosynthesis, initiation (module M00082, complete in this genome)
(1) Acetyl-CoA => Malonyl-CoA. ATP + Acetyl-CoA + HCO3- <=> ADP + Orthophosphate + Malonyl-CoA (R00742, EC 6.4.1.2). Catalysed by acetyl-CoA carboxylase, biotin carboxylase subunit: FK004_02750; acetyl-CoA carboxylase carboxyl transferase subunit alpha: FK004_18575; acetyl-CoA carboxylase carboxyl transferase subunit beta: FK004_07765; acetyl-CoA carboxylase biotin carboxyl carrier protein: FK004_02755.
(2) Malonyl-CoA => Malonyl-[acyl-carrier protein]. Malonyl-CoA + Acyl-carrier protein <=> CoA + Malonyl-[acyl-carrier protein] (R01626, EC 2.3.1.39). Catalysed by [acyl-carrier-protein] S-malonyltransferase: FK004_01425.
(3) From the substrate of step 1: Acetyl-CoA => Acetyl-[acyl-carrier protein]. Reaction R01624. No gene is listed for this step.
(4) Acetyl-[acyl-carrier protein] + Malonyl-[acyl-carrier protein] => Acetoacetyl-[acp]. Reaction R04355 (FK004_05260, FK004_05325, FK004_15445, FK004_03400, FK004_05340, FK004_12375), as in step 1 of module M00083.
  Alternative to steps 3-4: Acetyl-CoA + Malonyl-[acyl-carrier protein] => Acetoacetyl-[acp]. Acetyl-CoA + Malonyl-[acyl-carrier protein] <=> Acetoacetyl-[acp] + CoA + CO2 (R10707, EC 2.3.1.180). Catalysed by 3-oxoacyl-[acyl-carrier-protein] synthase III: FK004_02760, FK004_05285, FK004_08265, FK004_09435, FK004_17255.

## Further reactions
  (S)-3-Hydroxyhexadecanoyl-CoA <=> 3-Oxopalmitoyl-CoA. (S)-3-Hydroxyhexadecanoyl-CoA + NAD+ <=> 3-Oxopalmitoyl-CoA + NADH + H+ (R04737, EC 1.1.1.35). Catalysed by 3-hydroxyacyl-CoA dehydrogenase: FK004_18210.
  3-Oxopalmitoyl-CoA <=> Tetradecanoyl-CoA + Acetyl-CoA. Tetradecanoyl-CoA + Acetyl-CoA <=> CoA + 3-Oxopalmitoyl-CoA (R03991, EC 2.3.1.16). Catalysed by acetyl-CoA acyltransferase: FK004_18215.
  (S)-3-Hydroxytetradecanoyl-CoA <=> 3-Oxotetradecanoyl-CoA. (S)-3-Hydroxytetradecanoyl-CoA + NAD+ <=> 3-Oxotetradecanoyl-CoA + NADH (R04739, EC 1.1.1.35). Catalysed by 3-hydroxyacyl-CoA dehydrogenase: FK004_18210.
  3-Oxotetradecanoyl-CoA <=> Lauroyl-CoA + Acetyl-CoA. Lauroyl-CoA + Acetyl-CoA <=> CoA + 3-Oxotetradecanoyl-CoA (R03858, EC 2.3.1.16). Catalysed by acetyl-CoA acyltransferase: FK004_18215.
  (S)-3-Hydroxydodecanoyl-CoA <=> 3-Oxododecanoyl-CoA. (S)-3-Hydroxydodecanoyl-CoA + NAD+ <=> 3-Oxododecanoyl-CoA + NADH + H+ (R04741, EC 1.1.1.35). Catalysed by 3-hydroxyacyl-CoA dehydrogenase: FK004_18210.
  3-Oxododecanoyl-CoA <=> Decanoyl-CoA + Acetyl-CoA. Decanoyl-CoA + Acetyl-CoA <=> CoA + 3-Oxododecanoyl-CoA (R04742, EC 2.3.1.16). Catalysed by acetyl-CoA acyltransferase: FK004_18215.
  (S)-Hydroxydecanoyl-CoA <=> 3-Oxodecanoyl-CoA. (S)-Hydroxydecanoyl-CoA + NAD+ <=> 3-Oxodecanoyl-CoA + NADH + H+ (R04743, EC 1.1.1.35). Catalysed by 3-hydroxyacyl-CoA dehydrogenase: FK004_18210.
  3-Oxodecanoyl-CoA <=> Octanoyl-CoA + Acetyl-CoA. Octanoyl-CoA + Acetyl-CoA <=> CoA + 3-Oxodecanoyl-CoA (R03778, EC 2.3.1.16). Catalysed by acetyl-CoA acyltransferase: FK004_18215.
  (S)-3-Hydroxyoctanoyl-CoA <=> 3-Oxooctanoyl-CoA. (S)-3-Hydroxyoctanoyl-CoA + NAD+ <=> 3-Oxooctanoyl-CoA + NADH + H+ (R04745, EC 1.1.1.35). Catalysed by 3-hydroxyacyl-CoA dehydrogenase: FK004_18210.
  3-Oxooctanoyl-CoA <=> Hexanoyl-CoA + Acetyl-CoA. Hexanoyl-CoA + Acetyl-CoA <=> CoA + 3-Oxooctanoyl-CoA (R04747, EC 2.3.1.16). Catalysed by acetyl-CoA acyltransferase: FK004_18215.
  (S)-Hydroxyhexanoyl-CoA <=> 3-Oxohexanoyl-CoA. (S)-Hydroxyhexanoyl-CoA + NAD+ <=> 3-Oxohexanoyl-CoA + NADH + H+ (R04748, EC 1.1.1.35). Catalysed by 3-hydroxyacyl-CoA dehydrogenase: FK004_18210.
  3-Oxohexanoyl-CoA <=> Butanoyl-CoA + Acetyl-CoA. Acetyl-CoA + Butanoyl-CoA <=> CoA + 3-Oxohexanoyl-CoA (R01177, EC 2.3.1.16, 2.3.1.9). Catalysed by acetyl-CoA C-acetyltransferase: FK004_15055; acetyl-CoA acyltransferase: FK004_18215.
  (S)-3-Hydroxybutanoyl-CoA <=> Acetoacetyl-CoA. (S)-3-Hydroxybutanoyl-CoA + NAD+ <=> Acetoacetyl-CoA + NADH + H+ (R01975, EC 1.1.1.35). Catalysed by 3-hydroxyacyl-CoA dehydrogenase: FK004_18210.
  Acetoacetyl-CoA <=> Acetyl-CoA. 2 Acetyl-CoA <=> CoA + Acetoacetyl-CoA (R00238, EC 2.3.1.16, 2.3.1.9). Catalysed by acetyl-CoA C-acetyltransferase: FK004_15055; acetyl-CoA acyltransferase: FK004_18215.
  Hexadecanoic acid => Palmitoyl-CoA. ATP + Hexadecanoic acid + CoA <=> AMP + Palmitoyl-CoA + Diphosphate (R01280, EC 6.2.1.3). Catalysed by long-chain-fatty-acid---CoA ligase: FK004_18200.
  Hexadecanoyl-[acp] => 3-Oxostearoyl-[acp]. Hexadecanoyl-[acp] + Malonyl-[acyl-carrier protein] <=> 3-Oxostearoyl-[acp] + Acyl-carrier protein + CO2 (R07762, EC 2.3.1.179, 2.3.1.41). Catalysed by 3-oxoacyl-[acyl-carrier-protein] synthase I: FK004_05260, FK004_05325, FK004_15445; 3-oxoacyl-[acyl-carrier-protein] synthase II: FK004_03400, FK004_05340, FK004_12375.
  3-Oxostearoyl-[acp] => (3R)-3-Hydroxyoctadecanoyl-[acyl-carrier protein]. 3-Oxostearoyl-[acp] + NADPH + H+ <=> (3R)-3-Hydroxyoctadecanoyl-[acyl-carrier protein] + NADP+ (R07763, EC 1.1.1.100). Catalysed by 3-oxoacyl-[acyl-carrier protein] reductase: FK004_05255, FK004_07170, FK004_10385, FK004_14090.
  (3R)-3-Hydroxyoctadecanoyl-[acyl-carrier protein] => (2E)-Octadecenoyl-[acp]. (3R)-3-Hydroxyoctadecanoyl-[acyl-carrier protein] <=> (2E)-Octadecenoyl-[acp] + H2O (R07764, EC 2.3.1.-, 4.2.1.-). Catalysed by 3-hydroxyacyl-[acyl-carrier-protein] dehydratase: FK004_05375, FK004_15440.
  (2E)-Octadecenoyl-[acp] => Octadecanoyl-[acyl-carrier protein]. (2E)-Octadecenoyl-[acp] + NADH + H+ <=> Octadecanoyl-[acyl-carrier protein] + NAD+ (R07765, EC 1.3.1.9). Catalysed by enoyl-[acyl-carrier protein] reductase I: FK004_15880; enoyl-[acyl-carrier protein] reductase II: FK004_10685.
  Links Octadecanoyl-[acyl-carrier protein] and Oleoyl-[acyl-carrier protein]. Octadecanoyl-[acyl-carrier protein] + 2 Reduced ferredoxin + Oxygen + 2 H+ <=> Oleoyl-[acyl-carrier protein] + 2 Oxidized ferredoxin + 2 H2O (R03370, EC 1.14.19.2). Catalysed by acyl-[acyl-carrier protein] desaturase: FK004_05035.

## Modules complete in this genome
  beta-Oxidation, acyl-CoA synthesis (M00086)
  Fatty acid biosynthesis, initiation (M00082)
  Fatty acid biosynthesis, elongation (M00083)
